# Biosynthesis of nucleotide sugars - Amycolatopsis thermalba
KEGG pathway athm01250
Organism: Amycolatopsis thermalba (Prokaryotes > Bacteria > Actinomycetota > Amycolatopsis)
The steps and any description are KEGG's general ones. This genome's genes are matched to them by orthology.
Only part of this genome's gene assignments is listed here.
Class: Pathway map

## UDP-MurNAc biosynthesis, Fru-6P => UDP-MurNAc (module M00995, complete in this genome)
Step 1: D-Fructose 6-phosphate => D-Glucosamine 6-phosphate. L-Glutamine + D-Fructose 6-phosphate <=> L-Glutamate + D-Glucosamine 6-phosphate (R00768, EC 2.6.1.16). Catalysed by glutamine---fructose-6-phosphate transaminase (isomerizing): glmS (L1857_06060), glmS (L1857_19665), L1857_34335.
Step 2: D-Glucosamine 6-phosphate => alpha-D-Glucosamine 1-phosphate. alpha-D-Glucosamine 1-phosphate <=> D-Glucosamine 6-phosphate (R02060, EC 5.4.2.10). Catalysed by phosphoglucosamine mutase: glmM (L1857_06035).
Step 3: alpha-D-Glucosamine 1-phosphate => N-Acetyl-alpha-D-glucosamine 1-phosphate. Acetyl-CoA + alpha-D-Glucosamine 1-phosphate <=> CoA + N-Acetyl-alpha-D-glucosamine 1-phosphate (R05332, EC 2.3.1.157). Catalysed by bifunctional UDP-N-acetylglucosamine pyrophosphorylase / glucosamine-1-phosphate N-acetyltransferase: glmU (L1857_32850).
Step 4: N-Acetyl-alpha-D-glucosamine 1-phosphate => UDP-N-acetyl-alpha-D-glucosamine. UTP + N-Acetyl-alpha-D-glucosamine 1-phosphate <=> Diphosphate + UDP-N-acetyl-alpha-D-glucosamine (R00416, EC 2.7.7.23). Catalysed by bifunctional UDP-N-acetylglucosamine pyrophosphorylase / glucosamine-1-phosphate N-acetyltransferase: glmU.
Step 5: UDP-N-acetyl-alpha-D-glucosamine => UDP-N-acetyl-3-(1-carboxyvinyl)-D-glucosamine. Phosphoenolpyruvate + UDP-N-acetyl-alpha-D-glucosamine <=> UDP-N-acetyl-3-(1-carboxyvinyl)-D-glucosamine + Orthophosphate (R00660, EC 2.5.1.7). Catalysed by UDP-N-acetylglucosamine 1-carboxyvinyltransferase: murA (L1857_09460).
Step 6: UDP-N-acetyl-3-(1-carboxyvinyl)-D-glucosamine => UDP-N-acetylmuramate. UDP-N-acetylmuramate + NAD+ <=> UDP-N-acetyl-3-(1-carboxyvinyl)-D-glucosamine + NADH + H+ (R03191, EC 1.3.1.98). Catalysed by UDP-N-acetylmuramate dehydrogenase: L1857_04705. Alternatively: UDP-N-acetylmuramate + NADP+ <=> UDP-N-acetyl-3-(1-carboxyvinyl)-D-glucosamine + NADPH + H+ (R03192, EC 1.3.1.98). Catalysed by UDP-N-acetylmuramate dehydrogenase: L1857_04705.

## GDP-Man biosynthesis, Fru-6P => GDP-Man (module M01000, complete in this genome)
Step 1: D-Fructose 6-phosphate <=> D-Mannose 6-phosphate. D-Mannose 6-phosphate <=> D-Fructose 6-phosphate (R00772, EC 5.3.1.8). Catalysed by mannose-6-phosphate isomerase: L1857_30585, manA (L1857_31995).
Step 2: D-Mannose 6-phosphate <=> D-Mannose 1-phosphate (R01818, EC 5.4.2.8). Catalysed by phosphomannomutase: L1857_06795, L1857_32010.
Step 3: D-Mannose 1-phosphate => GDP-mannose. GTP + D-Mannose 1-phosphate <=> Diphosphate + GDP-mannose (R00885, EC 2.7.7.13). Catalysed by mannose-1-phosphate guanylyltransferase: L1857_05245, L1857_07255.

## UDP-Gal biosynthesis, Gal => UDP-Gal (module M00554, complete in this genome)
Step 1: alpha-D-Galactose => alpha-D-Galactose 1-phosphate. ATP + alpha-D-Galactose <=> ADP + alpha-D-Galactose 1-phosphate (R01092, EC 2.7.1.6). Catalysed by galactokinase: galK (L1857_27615).
Step 2: alpha-D-Galactose 1-phosphate => UDP-alpha-D-galactose. UDP-glucose + alpha-D-Galactose 1-phosphate <=> D-Glucose 1-phosphate + UDP-alpha-D-galactose (R00955, EC 2.7.7.12). Catalysed by UDPglucose--hexose-1-phosphate uridylyltransferase: galT (L1857_33215).

## dTDP-L-Rha biosynthesis, Glc-1P => dTDP-L-Rha (module M00793, complete in this genome)
Step 1: D-Glucose 1-phosphate => dTDP-glucose. dTTP + D-Glucose 1-phosphate <=> Diphosphate + dTDP-glucose (R02328, EC 2.7.7.24). Catalysed by glucose-1-phosphate thymidylyltransferase: rfbA (L1857_05325).
Step 2: dTDP-glucose => dTDP-4-oxo-6-deoxy-D-glucose. Reaction R06513.
Step 3: dTDP-4-oxo-6-deoxy-D-glucose => dTDP-4-dehydro-beta-L-rhamnose. Reaction R06514.
Step 4: dTDP-4-dehydro-beta-L-rhamnose => dTDP-L-rhamnose. dTDP-L-rhamnose + NADP+ <=> dTDP-4-dehydro-beta-L-rhamnose + NADPH + H+ (R02777, EC 1.1.1.133). Catalysed by dTDP-4-dehydrorhamnose reductase: rfbD (L1857_07200).

## UDP-Galf biosynthesis, UDP-Glc => UDP-Galf (module M01004, complete in this genome)
Step 1: UDP-glucose <=> UDP-alpha-D-galactose (R00291, EC 5.1.3.2). Catalysed by UDP-glucose 4-epimerase: L1857_03510, L1857_04800, galE (L1857_27620).
Step 2: UDP-alpha-D-galactose <=> UDP-alpha-D-galactofuranose (R00505, EC 5.4.99.9). Catalysed by UDP-galactopyranose mutase: glf (L1857_03605).

## UDP-Glc biosynthesis, Glc => UDP-Glc (module M00549, partly present)
Step 1: alpha-D-Glucose => alpha-D-Glucose 6-phosphate. ATP + alpha-D-Glucose <=> ADP + alpha-D-Glucose 6-phosphate (R01786, EC 2.7.1.2). Catalysed by glucokinase: L1857_26940, L1857_27470. Alternatively: Polyphosphate + alpha-D-Glucose <=> Polyphosphate + alpha-D-Glucose 6-phosphate (R02189, EC 2.7.1.63). Catalysed by polyphosphate glucokinase: L1857_26670.
Step 2: alpha-D-Glucose 6-phosphate => D-Glucose 1-phosphate. Reaction R00959.
Step 3: D-Glucose 1-phosphate => UDP-glucose. UTP + D-Glucose 1-phosphate <=> Diphosphate + UDP-glucose (R00289, EC 2.7.7.9). Catalysed by UTP--glucose-1-phosphate uridylyltransferase: L1857_33175.

## Further reactions
* N-Acetyl-D-mannosamine 6-phosphate => N-Acetylneuraminate 9-phosphate. N-Acetylneuraminate 9-phosphate + Orthophosphate <=> N-Acetyl-D-mannosamine 6-phosphate + Phosphoenolpyruvate + H2O (R04435, EC 2.5.1.56). Catalysed by N-acetylneuraminate synthase: L1857_03680.
* D-glycero-beta-D-manno-Heptose 7-phosphate => D-glycero-beta-D-manno-Heptose 1,7-bisphosphate. ATP + D-glycero-beta-D-manno-Heptose 7-phosphate <=> ADP + D-glycero-beta-D-manno-Heptose 1,7-bisphosphate (R05646, EC 2.7.1.167). Catalysed by D-beta-D-heptose 7-phosphate kinase / D-beta-D-heptose 1-phosphate adenosyltransferase: rfaE2 (L1857_15660), rfaE2 (L1857_31005).
* D-glycero-beta-D-manno-Heptose 1-phosphate => ADP-D-glycero-beta-D-manno-heptose. ATP + D-glycero-beta-D-manno-Heptose 1-phosphate <=> Diphosphate + ADP-D-glycero-beta-D-manno-heptose (R05644, EC 2.7.7.70). Catalysed by D-beta-D-heptose 7-phosphate kinase / D-beta-D-heptose 1-phosphate adenosyltransferase: rfaE2.
* D-Glucose 1-phosphate => CDP-glucose. CTP + D-Glucose 1-phosphate <=> Diphosphate + CDP-glucose (R00956, EC 2.7.7.33). Catalysed by glucose-1-phosphate cytidylyltransferase: L1857_05145, L1857_17090.
* UDP-N-acetyl-alpha-D-glucosamine => UDP-N-acetyl-2-amino-2-deoxy-D-glucuronate. UDP-N-acetyl-alpha-D-glucosamine + 2 NAD+ + H2O <=> UDP-N-acetyl-2-amino-2-deoxy-D-glucuronate + 2 NADH + 2 H+ (R00421, EC 1.1.1.136). Catalysed by UDP-N-acetyl-D-glucosamine dehydrogenase: L1857_18920.
* GDP-4-dehydro-6-deoxy-D-mannose => GDP-4-amino-4,6-dideoxy-alpha-D-mannose. GDP-4-amino-4,6-dideoxy-alpha-D-mannose + 2-Oxoglutarate <=> GDP-4-dehydro-6-deoxy-D-mannose + L-Glutamate (R10460, EC 2.6.1.102). Catalysed by perosamine synthetase: L1857_03545.
* 1,6-Anhydro-N-acetyl-beta-muramate => N-Acetylmuramic acid 6-phosphate. ATP + 1,6-Anhydro-N-acetyl-beta-muramate + H2O <=> ADP + N-Acetylmuramic acid 6-phosphate (R12755, EC 2.7.1.170). Catalysed by anhydro-N-acetylmuramic acid kinase: L1857_10565.
* N-Acetyl-D-mannosamine => N-Acetylneuraminate. N-Acetylneuraminate + Orthophosphate <=> N-Acetyl-D-mannosamine + Phosphoenolpyruvate + H2O (R01804, EC 2.5.1.56). Catalysed by N-acetylneuraminate synthase: L1857_03680.
* UDP-glucose => UDP-glucuronate. UDP-glucose + H2O + 2 NAD+ <=> UDP-glucuronate + 2 NADH + 2 H+ (R00286, EC 1.1.1.22). Catalysed by UDPglucose 6-dehydrogenase: L1857_02975, L1857_15675.
* UDP-N-acetyl-alpha-D-glucosamine <=> UDP-N-acetyl-D-mannosamine (R00420, EC 5.1.3.14). Catalysed by UDP-N-acetylglucosamine 2-epimerase (non-hydrolysing): L1857_22170.
* GDP-mannose => GDP-D-mannuronate. GDP-mannose + H2O + 2 NAD+ <=> GDP-D-mannuronate + 2 NADH + 2 H+ (R00880, EC 1.1.1.132). Catalysed by GDP-mannose 6-dehydrogenase: L1857_05310.
* alpha-D-Glucose 6-phosphate <=> D-Fructose 6-phosphate (R13199, EC 5.3.1.9). Catalysed by glucose-6-phosphate isomerase: L1857_23340.
* UDP-L-arabinose <=> UDP-L-arabinofuranose (R09009, EC 5.4.99.9). Catalysed by UDP-galactopyranose mutase: glf.
* D-Fructose => D-Fructose 6-phosphate. ATP + D-Fructose <=> ADP + D-Fructose 6-phosphate (R00760, EC 2.7.1.4). Catalysed by fructokinase: L1857_33685.

## Modules complete in this genome
* UDP-Gal biosynthesis, Gal => UDP-Gal (M00554)
* dTDP-L-Rha biosynthesis, Glc-1P => dTDP-L-Rha (M00793)
* UDP-GlcNAc biosynthesis, prokaryotes, Fru-6P => UDP-GlcNAc (M00909)
* UDP-MurNAc biosynthesis, Fru-6P => UDP-MurNAc (M00995)
* UDP-Galf biosynthesis, UDP-Glc => UDP-Galf (M01004)
* GDP-Man biosynthesis, Fru-6P => GDP-Man (M01000)
